KBase model GCF_001021045.1: Fructose and mannose metabolism
Organism: Corynebacterium testudinoris
3 reactions and 4 genes.
The model file names no subsystems; reactions are grouped by the subsystem or pathway that their identifiers have in BiGG, VMH, KEGG or MetaCyc, so a group may be only a fragment of its pathway.

- ATP + D-fructose-1-phosphate <=> ADP + H+ + D-fructose-1,6-bisphosphate in the cytosol. ATP:D-fructose-1-phosphate 6-phosphotransferase (EC 2.7.1.56), encoded by CTEST_RS07685. KEGG R02071.
- D-fructose-1-phosphate <=> Glycerone-phosphate + D-Glyceraldehyde in the cytosol. D-Fructose 1-phosphate D-glyceraldehyde-3-phosphate-lyase (EC 4.1.2.13), encoded by CTEST_RS11815. KEGG R02568.
- D-mannose-6-phosphate <=> D-Mannose1-phosphate in the cytosol. D-Mannose 6-phosphate 1,6-phosphomutase (EC 5.4.2.8), encoded by CTEST_RS03075 and CTEST_RS08430. KEGG R01818.